One subsystem of halo_metacycmodel_100 (Halo-GEM), a genome-scale metabolic model of an organism that the file does not name: 9 reactions and 15 genes.

- guanine + H+ + H2O → ammonium + xanthine in the system. guanine deaminase (EC 3.5.4.3), encoded by TD01GL000346 or TD01GL001709.
- 2-iminopropanoate + H2O → ammonium + pyruvate in the system. 2-iminopropanoate deaminase (EC 3.5.99.10), encoded by TD01GL003750.
- acetate + ATP ⇌ acetyl phosphate + ADP in the system. acetate kinase (EC 2.7.2.1), encoded by TD01GL000937 or TD01GL002065.
- acetyl-CoA + phosphate ⇌ acetyl phosphate + CoA in the system. phosphate acetyltransferase;phosphotransacetylase (EC 2.3.1.8), encoded by TD01GL000936.
- L-serine + H4PteGlun ⇌ glycine + (-)CH2H4folate + H2O in the system. serine hydroxymethyltransferase;5,10-methylenetetrahydrofolate:glycine hydroxymethyltransferase (EC 2.1.2.1), encoded by TD01GL000423 or TD01GL002593.
- (-)CH2H4folate + NADP+ ⇌ 5-10-METHENYL-THF-GLU-N + NADPH in the system. NADP-dependent methylene tetrahydrofolate dehydrogenase;NADP+-dependent methylenetetrahydrofolate dehydrogenase;NADP-dependent methylenetetrahydrofolate dehydrogenase;5,10-methylenetetrahydrofolate:NADP+ oxidoreductase (EC 1.5.1.5), encoded by TD01GL000567 or TD01GL001900.
- 5-10-METHENYL-THF-GLU-N + H2O ⇌ FORMYL-THF-GLU-N + H+ in the system. methenyl tetrahydrofolate cyclohydrolase;methenyltetrahydrofolate cyclohydrolase;5,10-methenyltetrahydrofolate 5-hydrolase (decyclizing);5,10-methenyl-tetrahydropteroyl-[gamma-Glu] 5-hydrolase (decyclizing) (EC 3.5.4.9), encoded by TD01GL000567 or TD01GL001900.
- FORMYL-THF-GLU-N + H2O → formate + H+ + H4PteGlun in the system. 10-formyltetrahydrofolate hydrolase;formyltetrahydrofolate deformylase (EC 3.5.1.10), encoded by TD01GL000428 or TD01GL000566 or TD01GL001675.
- formate + NAD+ ⇌ CO2 + NADH in the system. NAD-dependent formate dehydrogenase;NAD+-dependent formate dehydrogenase (EC 1.17.1.9), encoded by TD01GL000419 or TD01GL000420.

Genes: TD01GL000346, TD01GL001709, TD01GL000423, TD01GL002593, TD01GL003750, TD01GL000428, TD01GL000566, TD01GL001675, TD01GL000937, TD01GL002065, TD01GL000419, TD01GL000420, TD01GL000936, TD01GL000567, TD01GL001900

Subsystem: purine nucleobases degradation II (anaerobic)